Biosynthesis of secondary metabolites - Candidatus Methanogranum gryphiswaldense (part 1 of 2)
KEGG pathway meuz01110
Organism: Candidatus Methanogranum gryphiswaldense (Prokaryotes > Archaea > Thermoplasmatota > Methanogranum)
The steps and any description are KEGG's general ones. This genome's genes are matched to them by orthology.
Class: Pathway map

Valine/isoleucine biosynthesis, pyruvate => valine / 2-oxobutanoate => isoleucine (module M00019, complete in this genome)
(1) Pyruvate <=> (S)-2-Acetolactate. (S)-2-Acetolactate + CO2 <=> 2 Pyruvate (R00226, EC 2.2.1.6). Catalysed by acetolactate synthase I/II/III large subunit: ilvB (KRP56_07305), ilvB (KRP56_07310); acetolactate synthase I/III small subunit: KRP56_00645.
(2) (S)-2-Acetolactate <=> 3-Hydroxy-3-methyl-2-oxobutanoic acid (R05071, EC 1.1.1.86). Catalysed by ketol-acid reductoisomerase: ilvC (KRP56_07315).
(3) 3-Hydroxy-3-methyl-2-oxobutanoic acid <=> (R)-2,3-Dihydroxy-3-methylbutanoate. (R)-2,3-Dihydroxy-3-methylbutanoate + NADP+ <=> 3-Hydroxy-3-methyl-2-oxobutanoic acid + NADPH + H+ (R04440, EC 1.1.1.86). Catalysed by ketol-acid reductoisomerase: ilvC.
- Alternative to steps 2-3: (S)-2-Acetolactate => (R)-2,3-Dihydroxy-3-methylbutanoate. (R)-2,3-Dihydroxy-3-methylbutanoate + NADP+ <=> (S)-2-Acetolactate + NADPH + H+ (R04439, EC 1.1.1.86). Catalysed by ketol-acid reductoisomerase: ilvC.
(4) (R)-2,3-Dihydroxy-3-methylbutanoate <=> 3-Methyl-2-oxobutanoic acid. (R)-2,3-Dihydroxy-3-methylbutanoate <=> 3-Methyl-2-oxobutanoic acid + H2O (R04441, EC 4.2.1.9). Catalysed by dihydroxy-acid dehydratase: ilvD (KRP56_01745).
(5) 3-Methyl-2-oxobutanoic acid <=> L-Valine. L-Valine + 2-Oxoglutarate <=> 3-Methyl-2-oxobutanoic acid + L-Glutamate (R01214, EC 2.6.1.42). Catalysed by branched-chain amino acid aminotransferase: KRP56_00650.
(6) New starting compound: 2-Oxobutanoate <=> (S)-2-Aceto-2-hydroxybutanoate. Pyruvate + 2-Oxobutanoate <=> (S)-2-Aceto-2-hydroxybutanoate + CO2 (R08648, EC 2.2.1.6). Catalysed by acetolactate synthase I/II/III large subunit: ilvB; acetolactate synthase I/III small subunit: KRP56_00645.
(7) (S)-2-Aceto-2-hydroxybutanoate <=> (R)-3-Hydroxy-3-methyl-2-oxopentanoate (R05069, EC 1.1.1.86). Catalysed by ketol-acid reductoisomerase: ilvC.
(8) (R)-3-Hydroxy-3-methyl-2-oxopentanoate <=> (R)-2,3-Dihydroxy-3-methylpentanoate. (R)-2,3-Dihydroxy-3-methylpentanoate + NADP+ <=> (R)-3-Hydroxy-3-methyl-2-oxopentanoate + NADPH + H+ (R05068, EC 1.1.1.86). Catalysed by ketol-acid reductoisomerase: ilvC.
(9) (R)-2,3-Dihydroxy-3-methylpentanoate <=> (S)-3-Methyl-2-oxopentanoic acid. (R)-2,3-Dihydroxy-3-methylpentanoate <=> (S)-3-Methyl-2-oxopentanoic acid + H2O (R05070, EC 4.2.1.9). Catalysed by dihydroxy-acid dehydratase: ilvD.
(10) (S)-3-Methyl-2-oxopentanoic acid <=> L-Isoleucine. L-Isoleucine + 2-Oxoglutarate <=> (S)-3-Methyl-2-oxopentanoic acid + L-Glutamate (R02199, EC 2.6.1.42). Catalysed by branched-chain amino acid aminotransferase: KRP56_00650.

Lysine biosynthesis, DAP aminotransferase pathway, aspartate => lysine (module M00527, complete in this genome)
(1) L-Aspartate <=> 4-Phospho-L-aspartate. ATP + L-Aspartate <=> ADP + 4-Phospho-L-aspartate (R00480, EC 2.7.2.4). Catalysed by aspartate kinase: KRP56_07270.
(2) 4-Phospho-L-aspartate <=> L-Aspartate 4-semialdehyde. L-Aspartate 4-semialdehyde + Orthophosphate + NADP+ <=> 4-Phospho-L-aspartate + NADPH + H+ (R02291, EC 1.2.1.11). Catalysed by aspartate-semialdehyde dehydrogenase: asd (KRP56_02675).
(3) L-Aspartate 4-semialdehyde <=> (2S,4S)-4-Hydroxy-2,3,4,5-tetrahydrodipicolinate. L-Aspartate 4-semialdehyde + Pyruvate <=> (2S,4S)-4-Hydroxy-2,3,4,5-tetrahydrodipicolinate + H2O (R10147, EC 4.3.3.7). Catalysed by 4-hydroxy-tetrahydrodipicolinate synthase: dapA (KRP56_07260).
(4) (2S,4S)-4-Hydroxy-2,3,4,5-tetrahydrodipicolinate <=> 2,3,4,5-Tetrahydrodipicolinate. 2,3,4,5-Tetrahydrodipicolinate + NAD+ + H2O <=> (2S,4S)-4-Hydroxy-2,3,4,5-tetrahydrodipicolinate + NADH + H+ (R04198, EC 1.17.1.8). Catalysed by 4-hydroxy-tetrahydrodipicolinate reductase: dapB (KRP56_07265). Alternatively: 2,3,4,5-Tetrahydrodipicolinate + NADP+ + H2O <=> (2S,4S)-4-Hydroxy-2,3,4,5-tetrahydrodipicolinate + NADPH + H+ (R04199, EC 1.17.1.8). Catalysed by 4-hydroxy-tetrahydrodipicolinate reductase: dapB.
(5) 2,3,4,5-Tetrahydrodipicolinate <=> LL-2,6-Diaminoheptanedioate. LL-2,6-Diaminoheptanedioate + 2-Oxoglutarate <=> 2,3,4,5-Tetrahydrodipicolinate + L-Glutamate + H2O (R07613, EC 2.6.1.83). Catalysed by LL-diaminopimelate aminotransferase: KRP56_07285.
(6) LL-2,6-Diaminoheptanedioate <=> meso-2,6-Diaminoheptanedioate (R02735, EC 5.1.1.7). Catalysed by diaminopimelate epimerase: dapF (KRP56_07280).
(7) meso-2,6-Diaminoheptanedioate <=> L-Lysine. meso-2,6-Diaminoheptanedioate <=> L-Lysine + CO2 (R00451, EC 4.1.1.20). Catalysed by diaminopimelate decarboxylase: lysA (KRP56_07275).

C5 isoprenoid biosynthesis, mevalonate pathway, archaea (module M00849, complete in this genome)
(1) Acetyl-CoA <=> Acetoacetyl-CoA. 2 Acetyl-CoA <=> CoA + Acetoacetyl-CoA (R00238, EC 2.3.1.9). Catalysed by acetyl-CoA C-acetyltransferase: KRP56_00310, KRP56_05250.
(2) Acetoacetyl-CoA + Acetyl-CoA <=> (S)-3-Hydroxy-3-methylglutaryl-CoA. (S)-3-Hydroxy-3-methylglutaryl-CoA + CoA <=> Acetyl-CoA + H2O + Acetoacetyl-CoA (R01978, EC 2.3.3.10). Catalysed by hydroxymethylglutaryl-CoA synthase: KRP56_05255.
(3) (S)-3-Hydroxy-3-methylglutaryl-CoA <=> (R)-Mevalonate. (R)-Mevalonate + CoA + 2 NADP+ <=> (S)-3-Hydroxy-3-methylglutaryl-CoA + 2 NADPH + 2 H+ (R02082, EC 1.1.1.34). Catalysed by hydroxymethylglutaryl-CoA reductase (NADPH): hmgA (KRP56_04190).
(4) (R)-Mevalonate <=> (R)-5-Phosphomevalonate. ATP + (R)-Mevalonate <=> ADP + (R)-5-Phosphomevalonate (R02245, EC 2.7.1.36). Catalysed by mevalonate kinase: mvk (KRP56_01920).
(5) (R)-5-Phosphomevalonate <=> trans-Anhydromevalonate 5-phosphate. (R)-5-Phosphomevalonate <=> trans-Anhydromevalonate 5-phosphate + H2O (R12894, EC 4.2.1.182). Catalysed by phosphomecalonate degydratase small subunit: KRP56_05840; phosphomecalonate degydratase large subunit: KRP56_05845.
(6) trans-Anhydromevalonate 5-phosphate <=> Isopentenyl phosphate. trans-Anhydromevalonate 5-phosphate <=> Isopentenyl phosphate + CO2 (R12895, EC 4.1.1.126). Catalysed by flavin prenyltransferase: KRP56_04520; anhydromevalonate phosphate decarboxylase: KRP56_03340.
(7) From the product of step 3: (R)-Mevalonate <=> (R)-Mevalonate 3-phosphate. Reaction R10779. No gene is listed for this step.
(8) (R)-Mevalonate 3-phosphate <=> (R)-Mevalonate 3,5-bisphosphate. Reaction R10780. No gene is listed for this step.
(9) (R)-Mevalonate 3,5-bisphosphate <=> Isopentenyl phosphate. Reaction R10781. No gene is listed for this step.
(10) Isopentenyl phosphate <=> Isopentenyl diphosphate. ATP + Isopentenyl phosphate <=> ADP + Isopentenyl diphosphate (R10093, EC 2.7.4.26). Catalysed by isopentenyl phosphate kinase: KRP56_07065.
(11) Isopentenyl diphosphate <=> Dimethylallyl diphosphate (R01123, EC 5.3.3.2). Catalysed by isopentenyl-diphosphate Delta-isomerase: fni (KRP56_07070).

Threonine biosynthesis, aspartate => homoserine => threonine (module M00018, complete in this genome)
(1) L-Aspartate <=> 4-Phospho-L-aspartate. Reaction R00480 (KRP56_07270), as in step 1 of module M00527.
(2) 4-Phospho-L-aspartate <=> L-Aspartate 4-semialdehyde. Reaction R02291 (asd), as in step 2 of module M00527.
(3) L-Aspartate 4-semialdehyde <=> L-Homoserine. L-Homoserine + NAD+ <=> L-Aspartate 4-semialdehyde + NADH + H+ (R01773, EC 1.1.1.3). Catalysed by homoserine dehydrogenase: KRP56_06500. Alternatively: L-Homoserine + NADP+ <=> L-Aspartate 4-semialdehyde + NADPH + H+ (R01775, EC 1.1.1.3). Catalysed by homoserine dehydrogenase: KRP56_06500.
(4) L-Homoserine <=> O-Phospho-L-homoserine. ATP + L-Homoserine <=> ADP + O-Phospho-L-homoserine (R01771, EC 2.7.1.39). Catalysed by homoserine kinase: KRP56_05230.
(5) O-Phospho-L-homoserine <=> L-Threonine. O-Phospho-L-homoserine + H2O <=> L-Threonine + Orthophosphate (R01466, EC 4.2.3.1). Catalysed by threonine synthase: thrC (KRP56_05225).

C10-C20 isoprenoid biosynthesis, bacteria (module M00364, complete in this genome)
(1) Dimethylallyl diphosphate + Isopentenyl diphosphate <=> Geranyl diphosphate. Dimethylallyl diphosphate + Isopentenyl diphosphate <=> Diphosphate + Geranyl diphosphate (R01658, EC 2.5.1.1). Catalysed by geranylgeranyl diphosphate synthase, type I: KRP56_07075.
(2) Geranyl diphosphate + Isopentenyl diphosphate <=> trans,trans-Farnesyl diphosphate. Geranyl diphosphate + Isopentenyl diphosphate <=> Diphosphate + trans,trans-Farnesyl diphosphate (R02003, EC 2.5.1.10). Catalysed by geranylgeranyl diphosphate synthase, type I: KRP56_07075.
(3) trans,trans-Farnesyl diphosphate + Isopentenyl diphosphate <=> Geranylgeranyl diphosphate. trans,trans-Farnesyl diphosphate + Isopentenyl diphosphate <=> Diphosphate + Geranylgeranyl diphosphate (R02061, EC 2.5.1.29). Catalysed by geranylgeranyl diphosphate synthase, type I: KRP56_07075.

Cysteine biosynthesis, serine => cysteine (module M00021, complete in this genome)
(1) L-Serine <=> O-Acetyl-L-serine. L-Serine + Acetyl-CoA <=> O-Acetyl-L-serine + CoA (R00586, EC 2.3.1.30). Catalysed by serine O-acetyltransferase: cysE (KRP56_03275).
(2) O-Acetyl-L-serine + Hydrogen sulfide <=> L-Cysteine. O-Acetyl-L-serine + Hydrogen sulfide <=> L-Cysteine + Acetate (R00897, EC 2.5.1.47). Catalysed by cysteine synthase: cysK (KRP56_04775), KRP56_05455, cysK (KRP56_05525).

Histidine biosynthesis, PRPP => histidine (module M00026, partly present)
(1) 5-Phospho-alpha-D-ribose 1-diphosphate <=> 1-(5-Phospho-D-ribosyl)-ATP. 1-(5-Phospho-D-ribosyl)-ATP + Diphosphate <=> ATP + 5-Phospho-alpha-D-ribose 1-diphosphate (R01071, EC 2.4.2.17). Catalysed by ATP phosphoribosyltransferase: hisG (KRP56_02660).
(2) 1-(5-Phospho-D-ribosyl)-ATP <=> Phosphoribosyl-AMP. 1-(5-Phospho-D-ribosyl)-ATP + H2O <=> Phosphoribosyl-AMP + Diphosphate (R04035, EC 3.6.1.31). Catalysed by phosphoribosyl-AMP cyclohydrolase / phosphoribosyl-ATP pyrophosphohydrolase: hisIE (KRP56_02570).
(3) Phosphoribosyl-AMP <=> 5-(5-Phospho-D-ribosylaminoformimino)-1-(5-phosphoribosyl)-imidazole-4-carboxamide. Phosphoribosyl-AMP + H2O <=> 5-(5-Phospho-D-ribosylaminoformimino)-1-(5-phosphoribosyl)-imidazole-4-carboxamide (R04037, EC 3.5.4.19). Catalysed by phosphoribosyl-AMP cyclohydrolase / phosphoribosyl-ATP pyrophosphohydrolase: hisIE.
(4) 5-(5-Phospho-D-ribosylaminoformimino)-1-(5-phosphoribosyl)-imidazole-4-carboxamide <=> N-(5'-Phospho-D-1'-ribulosylformimino)-5-amino-1-(5''-phospho-D-ribosyl)-4-imidazolecarboxamide (R04640, EC 5.3.1.16). Catalysed by phosphoribosylformimino-5-aminoimidazole carboxamide ribotide isomerase: hisA (KRP56_02645).
(5) N-(5'-Phospho-D-1'-ribulosylformimino)-5-amino-1-(5''-phospho-D-ribosyl)-4-imidazolecarboxamide <=> D-erythro-1-(Imidazol-4-yl)glycerol 3-phosphate. N-(5'-Phospho-D-1'-ribulosylformimino)-5-amino-1-(5''-phospho-D-ribosyl)-4-imidazolecarboxamide + L-Glutamine <=> D-erythro-1-(Imidazol-4-yl)glycerol 3-phosphate + 1-(5'-Phosphoribosyl)-5-amino-4-imidazolecarboxamide + L-Glutamate (R04558, EC 4.3.2.10). Catalysed by imidazole glycerol-phosphate synthase subunit HisF: hisF (KRP56_02575); imidazole glycerol-phosphate synthase subunit HisH: hisH (KRP56_02650).
(6) D-erythro-1-(Imidazol-4-yl)glycerol 3-phosphate <=> 3-(Imidazol-4-yl)-2-oxopropyl phosphate. D-erythro-1-(Imidazol-4-yl)glycerol 3-phosphate <=> 3-(Imidazol-4-yl)-2-oxopropyl phosphate + H2O (R03457, EC 4.2.1.19). Catalysed by imidazoleglycerol-phosphate dehydratase: KRP56_02580.
(7) 3-(Imidazol-4-yl)-2-oxopropyl phosphate <=> L-Histidinol phosphate. L-Histidinol phosphate + 2-Oxoglutarate <=> 3-(Imidazol-4-yl)-2-oxopropyl phosphate + L-Glutamate (R03243, EC 2.6.1.9). Catalysed by histidinol-phosphate aminotransferase: hisC (KRP56_02655).
(8) L-Histidinol phosphate <=> L-Histidinol. Reaction R03013. No gene is listed for this step.
(9) L-Histidinol <=> L-Histidinal. L-Histidinol + NAD+ <=> L-Histidinal + NADH + H+ (R03012, EC 1.1.1.23). Catalysed by histidinol dehydrogenase: hisD (KRP56_03580).
(10) L-Histidinal <=> L-Histidine. L-Histidinal + H2O + NAD+ <=> L-Histidine + NADH + H+ (R01163, EC 1.1.1.23). Catalysed by histidinol dehydrogenase: hisD.

Heme biosynthesis, plants and bacteria, glutamate => heme (module M00121, partly present)
(1) L-Glutamate <=> L-Glutamyl-tRNA(Glu). tRNA(Glu) + L-Glutamate + ATP <=> L-Glutamyl-tRNA(Glu) + Diphosphate + AMP (R05578, EC 6.1.1.17). Catalysed by glutamyl-tRNA synthetase: KRP56_03330.
(2) L-Glutamyl-tRNA(Glu) <=> (S)-4-Amino-5-oxopentanoate. L-Glutamyl-tRNA(Glu) + NADPH + H+ <=> (S)-4-Amino-5-oxopentanoate + tRNA(Glu) + NADP+ (R04109, EC 1.2.1.70). Catalysed by glutamyl-tRNA reductase: hemA (KRP56_02490).
(3) (S)-4-Amino-5-oxopentanoate <=> 5-Aminolevulinate. 5-Aminolevulinate <=> (S)-4-Amino-5-oxopentanoate (R02272, EC 5.4.3.8). Catalysed by glutamate-1-semialdehyde 2,1-aminomutase: KRP56_02500.
(4) 5-Aminolevulinate <=> Porphobilinogen. 2 5-Aminolevulinate <=> Porphobilinogen + 2 H2O (R00036, EC 4.2.1.24). Catalysed by porphobilinogen synthase: hemB (KRP56_02495).
(5) Porphobilinogen <=> Hydroxymethylbilane. 4 Porphobilinogen + H2O <=> Hydroxymethylbilane + 4 Ammonia (R00084, EC 2.5.1.61). Catalysed by hydroxymethylbilane synthase: hemC (KRP56_02505).
(6) Hydroxymethylbilane <=> Uroporphyrinogen III. Hydroxymethylbilane <=> Uroporphyrinogen III + H2O (R03165, EC 4.2.1.75). Catalysed by uroporphyrinogen-III synthase: KRP56_02515.
(7) Uroporphyrinogen III <=> Coproporphyrinogen III. Uroporphyrinogen III <=> Coproporphyrinogen III + 4 CO2 (R03197, EC 4.1.1.37). Catalysed by uroporphyrinogen decarboxylase: KRP56_02225, KRP56_05440.
(8) Coproporphyrinogen III <=> Protoporphyrinogen IX. Reaction R03220 or R06895. No gene is listed for this step.
(9) Protoporphyrinogen IX => Protoporphyrin. Reaction R03222 or R09489 or R12605. No gene is listed for this step.
(10) Protoporphyrin <=> Heme. Reaction R00310. No gene is listed for this step.

Siroheme biosynthesis, glutamyl-tRNA => siroheme (module M00846, partly present)
(1) L-Glutamyl-tRNA(Glu) <=> (S)-4-Amino-5-oxopentanoate. Reaction R04109 (hemA), as in step 2 of module M00121.
(2) (S)-4-Amino-5-oxopentanoate <=> 5-Aminolevulinate. Reaction R02272 (KRP56_02500), as in step 3 of module M00121.
(3) 5-Aminolevulinate <=> Porphobilinogen. Reaction R00036 (hemB), as in step 4 of module M00121.
(4) Porphobilinogen <=> Hydroxymethylbilane. Reaction R00084 (hemC), as in step 5 of module M00121.
(5) Hydroxymethylbilane <=> Uroporphyrinogen III. Reaction R03165 (KRP56_02515), as in step 6 of module M00121.
(6) Uroporphyrinogen III <=> Precorrin 2. 2 S-Adenosyl-L-methionine + Uroporphyrinogen III <=> 2 S-Adenosyl-L-homocysteine + Precorrin 2 (R03194, EC 2.1.1.107). Catalysed by uroporphyrin-III C-methyltransferase: cobA (KRP56_02510).
(7) Precorrin 2 <=> Sirohydrochlorin. Precorrin 2 + NAD+ <=> Sirohydrochlorin + NADH + H+ (R03947, EC 1.3.1.76). Catalysed by precorrin-2 dehydrogenase: KRP56_02485.
(8) Sirohydrochlorin <=> Siroheme. Reaction R02864. No gene is listed for this step.

Tryptophan biosynthesis, chorismate => tryptophan (module M00023, partly present)
(1) Chorismate <=> Anthranilate. Chorismate + Ammonia <=> Anthranilate + Pyruvate + H2O (R00985, EC 4.1.3.27). Catalysed by anthranilate synthase component I: KRP56_03985; anthranilate synthase component II: KRP56_03980, KRP56_05300. Alternatively: Chorismate + L-Glutamine <=> Anthranilate + Pyruvate + L-Glutamate (R00986, EC 4.1.3.27). Catalysed by anthranilate synthase component I: KRP56_03985; anthranilate synthase component II: KRP56_03980, KRP56_05300.
(2) Anthranilate <=> N-(5-Phospho-D-ribosyl)anthranilate. N-(5-Phospho-D-ribosyl)anthranilate + Diphosphate <=> Anthranilate + 5-Phospho-alpha-D-ribose 1-diphosphate (R01073, EC 2.4.2.18). Catalysed by anthranilate phosphoribosyltransferase: trpD (KRP56_03975).
(3) N-(5-Phospho-D-ribosyl)anthranilate <=> 1-(2-Carboxyphenylamino)-1-deoxy-D-ribulose 5-phosphate. Reaction R03509. No gene is listed for this step.
(4) 1-(2-Carboxyphenylamino)-1-deoxy-D-ribulose 5-phosphate <=> Indoleglycerol phosphate. 1-(2-Carboxyphenylamino)-1-deoxy-D-ribulose 5-phosphate <=> Indoleglycerol phosphate + CO2 + H2O (R03508, EC 4.1.1.48). Catalysed by indole-3-glycerol phosphate synthase: trpC (KRP56_03970).
(5) Indoleglycerol phosphate <=> L-Tryptophan. L-Serine + Indoleglycerol phosphate <=> L-Tryptophan + D-Glyceraldehyde 3-phosphate + H2O (R02722, EC 4.2.1.20). Catalysed by tryptophan synthase alpha chain: trpA (KRP56_03960); tryptophan synthase beta chain: trpB (KRP56_03965); tryptophan synthase beta chain: KRP56_00435.

Ornithine-ammonia cycle (module M00978, partly present)
(1) Ammonia <=> L-Glutamine. ATP + L-Glutamate + Ammonia <=> ADP + Orthophosphate + L-Glutamine (R00253, EC 6.3.1.2). Catalysed by glutamine synthetase: KRP56_07630.
(2) L-Glutamine <=> Carbamoyl phosphate. 2 ATP + L-Glutamine + HCO3- + H2O <=> 2 ADP + Orthophosphate + L-Glutamate + Carbamoyl phosphate (R00575, EC 6.3.5.5). Catalysed by carbamoyl-phosphate synthase large subunit: carB (KRP56_02730); carbamoyl-phosphate synthase small subunit: carA (KRP56_02725).
(3) Carbamoyl phosphate <=> L-Citrulline. Carbamoyl phosphate + L-Ornithine <=> Orthophosphate + L-Citrulline (R01398, EC 2.1.3.3). Catalysed by ornithine carbamoyltransferase: argF (KRP56_02050).
(4) L-Citrulline <=> N-(L-Arginino)succinate. ATP + L-Citrulline + L-Aspartate <=> AMP + Diphosphate + N-(L-Arginino)succinate (R01954, EC 6.3.4.5). Catalysed by argininosuccinate synthase: KRP56_05025.
(5) N-(L-Arginino)succinate <=> L-Arginine. N-(L-Arginino)succinate <=> Fumarate + L-Arginine (R01086, EC 4.3.2.1). Catalysed by argininosuccinate lyase: argH (KRP56_05030).
(6) L-Arginine <=> CO2 + Ammonia. Reaction R13308. No gene is listed for this step.

Shikimate pathway, phosphoenolpyruvate + erythrose-4P => chorismate (module M00022, partly present)
(1) Phosphoenolpyruvate + D-Erythrose 4-phosphate <=> 2-Dehydro-3-deoxy-D-arabino-heptonate 7-phosphate. Reaction R01826. No gene is listed for this step.
(2) 2-Dehydro-3-deoxy-D-arabino-heptonate 7-phosphate <=> 3-Dehydroquinate. Reaction R03083. No gene is listed for this step.
(3) 3-Dehydroquinate <=> 3-Dehydroshikimate. Reaction R03084. No gene is listed for this step.
(4) 3-Dehydroshikimate <=> Shikimate. Shikimate + NADP+ <=> 3-Dehydroshikimate + NADPH + H+ (R02413, EC 1.1.1.25). Catalysed by shikimate dehydrogenase: aroE (KRP56_01765).
(5) Shikimate <=> Shikimate 3-phosphate. ATP + Shikimate <=> ADP + Shikimate 3-phosphate (R02412, EC 2.7.1.71). Catalysed by shikimate kinase: KRP56_01760.
(6) Shikimate 3-phosphate <=> 5-O-(1-Carboxyvinyl)-3-phosphoshikimate. Phosphoenolpyruvate + Shikimate 3-phosphate <=> Orthophosphate + 5-O-(1-Carboxyvinyl)-3-phosphoshikimate (R03460, EC 2.5.1.19). Catalysed by 3-phosphoshikimate 1-carboxyvinyltransferase: aroA (KRP56_01755).
(7) 5-O-(1-Carboxyvinyl)-3-phosphoshikimate <=> Chorismate. 5-O-(1-Carboxyvinyl)-3-phosphoshikimate <=> Chorismate + Orthophosphate (R01714, EC 4.2.3.5). Catalysed by chorismate synthase: aroC (KRP56_01750).

Leucine biosynthesis, 2-oxoisovalerate => 2-oxoisocaproate (module M00432, partly present)
(1) 3-Methyl-2-oxobutanoic acid + Acetyl-CoA <=> alpha-Isopropylmalate. alpha-Isopropylmalate + CoA <=> Acetyl-CoA + 3-Methyl-2-oxobutanoic acid + H2O (R01213, EC 2.3.3.13). Catalysed by 2-isopropylmalate synthase: KRP56_05145, cimA (KRP56_06505).
(2) alpha-Isopropylmalate <=> (2R,3S)-3-Isopropylmalate. alpha-Isopropylmalate <=> 2-Isopropylmaleate + H2O (R03968, EC 4.2.1.33). Catalysed by 3-isopropylmalate/(R)-2-methylmalate dehydratase large subunit: KRP56_05140. Then: (2R,3S)-3-Isopropylmalate <=> 2-Isopropylmaleate + H2O (R04001, EC 4.2.1.33). Catalysed by 3-isopropylmalate/(R)-2-methylmalate dehydratase large subunit: KRP56_05140.
(3) (2R,3S)-3-Isopropylmalate => 4-Methyl-2-oxopentanoate. (2R,3S)-3-Isopropylmalate + NAD+ <=> (2S)-2-Isopropyl-3-oxosuccinate + NADH + H+ (R04426, EC 1.1.1.85). Catalysed by 3-isopropylmalate dehydrogenase: KRP56_05130. Then: 4-Methyl-2-oxopentanoate + CO2 <=> (2S)-2-Isopropyl-3-oxosuccinate (R01652). Non-enzymatic.

Phenylalanine biosynthesis, chorismate => phenylpyruvate => phenylalanine (module M00024, partly present)
(1) Chorismate <=> Prephenate (R01715, EC 5.4.99.5). Catalysed by chorismate mutase: KRP56_02680; chorismate mutase / prephenate dehydrogenase: KRP56_03640.
(2) Prephenate <=> Phenylpyruvate. Prephenate <=> Phenylpyruvate + H2O + CO2 (R01373, EC 4.2.1.51). Catalysed by prephenate dehydratase: KRP56_04820.
(3) Phenylpyruvate <=> L-Phenylalanine. L-Phenylalanine + 2-Oxoglutarate <=> Phenylpyruvate + L-Glutamate (R00694, EC 2.6.1.1, 2.6.1.9). Catalysed by aspartate aminotransferase: KRP56_00925, KRP56_01930; histidinol-phosphate aminotransferase: hisC.

Further reactions
- D-Ribulose 1,5-bisphosphate <=> 2-Phosphoglycolate + 3-Phospho-D-glycerate. D-Ribulose 1,5-bisphosphate + Oxygen <=> 3-Phospho-D-glycerate + 2-Phosphoglycolate (R03140, EC 4.1.1.39). Catalysed by ribulose-bisphosphate carboxylase large chain: KRP56_01050.
- 2-Phosphoglycolate <=> Glycolate. 2-Phosphoglycolate + H2O <=> Glycolate + Orthophosphate (R01334, EC 3.1.3.18). Catalysed by phosphoglycolate phosphatase: KRP56_02240, KRP56_03150.
- Glycolate + Oxygen <=> Glyoxylate + Hydrogen peroxide (R00475, EC 1.1.3.15). Catalysed by glycolate dehydrogenase FAD-linked subunit: KRP56_06705.
- Hydrogen peroxide <=> Oxygen. 2 Hydrogen peroxide <=> Oxygen + 2 H2O (R00009, EC 1.11.1.6). Catalysed by catalase: KRP56_01430.
- Glycine <=> L-Serine. 5,10-Methylenetetrahydrofolate + Glycine + H2O <=> Tetrahydrofolate + L-Serine (R00945, EC 2.1.2.1). Catalysed by glycine hydroxymethyltransferase: KRP56_03315.
- D-Ribulose 5-phosphate <=> L-3,4-Dihydroxybutan-2-one 4-phosphate. D-Ribulose 5-phosphate <=> L-3,4-Dihydroxybutan-2-one 4-phosphate + Formate (R07281, EC 4.1.99.12). Catalysed by 3,4-dihydroxy 2-butanone 4-phosphate synthase: ribB (KRP56_03310).
- 5-Amino-6-(1-D-ribitylamino)uracil + L-3,4-Dihydroxybutan-2-one 4-phosphate <=> 6,7-Dimethyl-8-(D-ribityl)lumazine. 5-Amino-6-(1-D-ribitylamino)uracil + L-3,4-Dihydroxybutan-2-one 4-phosphate <=> 6,7-Dimethyl-8-(D-ribityl)lumazine + 2 H2O + Orthophosphate (R04457, EC 2.5.1.78). Catalysed by 6,7-dimethyl-8-ribityllumazine synthase: ribH (KRP56_03295).
- 6,7-Dimethyl-8-(D-ribityl)lumazine <=> Riboflavin. 2 6,7-Dimethyl-8-(D-ribityl)lumazine <=> Riboflavin + 5-Amino-6-(1-D-ribitylamino)uracil (R00066, EC 2.5.1.9). Catalysed by riboflavin synthase: ribC (KRP56_03300).
- FMN <=> FAD. ATP + FMN <=> Diphosphate + FAD (R00161, EC 2.7.7.2). Catalysed by FAD synthetase: KRP56_03305.
- 1,4-Dihydroxy-2-naphthoate + all-trans-Polyprenyl diphosphate <=> Demethylmenaquinol. all-trans-Polyprenyl diphosphate + 1,4-Dihydroxy-2-naphthoate <=> Demethylmenaquinol + Diphosphate + CO2 (R10757, EC 2.5.1.74). Catalysed by 1,4-dihydroxy-2-naphthoate polyprenyltransferase: KRP56_05375, menA (KRP56_05700).
- Demethylmenaquinol <=> Menaquinol. Demethylmenaquinol + S-Adenosyl-L-methionine <=> Menaquinol + S-Adenosyl-L-homocysteine (R09736, EC 2.1.1.163). Catalysed by demethylmenaquinone methyltransferase / 2-methoxy-6-polyprenyl-1,4-benzoquinol methylase: KRP56_05695.
- 4-Hydroxy-3-polyprenylbenzoate <=> 2-Polyprenylphenol. 2-Polyprenylphenol + CO2 <=> 4-Hydroxy-3-polyprenylbenzoate (R04985, EC 4.1.1.98). Catalysed by flavin prenyltransferase: KRP56_04520.
- 2-Methoxy-6-all-trans-polyprenyl-1,4-benzoquinol <=> 5-Methoxy-2-methyl-3-(all-trans-polyprenyl)benzene-1,4-diol. S-Adenosyl-L-methionine + 2-Methoxy-6-all-trans-polyprenyl-1,4-benzoquinol <=> S-Adenosyl-L-homocysteine + 5-Methoxy-2-methyl-3-(all-trans-polyprenyl)benzene-1,4-diol (R09737, EC 2.1.1.201). Catalysed by demethylmenaquinone methyltransferase / 2-methoxy-6-polyprenyl-1,4-benzoquinol methylase: KRP56_05695.
- D-Fructose 6-phosphate <=> D-Mannose 6-phosphate. D-Mannose 6-phosphate <=> D-Fructose 6-phosphate (R00772, EC 5.3.1.8). Catalysed by glucose/mannose-6-phosphate isomerase: KRP56_05235.
- D-Mannose 6-phosphate <=> D-Mannose 1-phosphate (R01818, EC 5.4.2.8). Catalysed by phosphomannomutase / phosphoglucomutase: glmM (KRP56_01235).
- D-Mannose 1-phosphate <=> GDP-mannose. GTP + D-Mannose 1-phosphate <=> Diphosphate + GDP-mannose (R00885, EC 2.7.7.13). Catalysed by mannose-1-phosphate guanylyltransferase: KRP56_00620.
